Generated by homology with MetaCyc database (JunGeng/Microbiota-D3): adenosine ribonucleotides de novo biosynthesis
Organism: Faecalibacterium prausnitzii
3 reactions and 3 genes.

- GTP + IMP + L-aspartate => adenylo-succinate + GDP + 2 H+ + phosphate in the system. adenylosuccinate synthetase;adenylosuccinate synthase (EC 6.3.4.4), encoded by WP_035394824.1. Rhea 15753; KEGG R01135.
- adenylo-succinate <=> AMP + fumarate in the system. adenylosuccinate lyase (EC 4.3.2.2), encoded by WP_035393994.1. Rhea 16856; KEGG R01083.
- AMP + ATP <=> 2 ADP in the system. adenylate kinase;AMP kinase (EC 2.7.4.3), encoded by WP_005934900.1. Rhea 12973; KEGG R00127.

Genes: WP_035393994.1, WP_035394824.1, WP_005934900.1